L-isoleucine biosynthesis III in an organism or community that the file does not name
Subsystem of output_pathwaytools_sf301 (PaulineGHG/aucomana), a genome-scale metabolic model of an organism or community that the file does not name. It holds 4 reactions and 7 genes.

1. 2-aceto-2-hydroxy-butyrate synthase
   H+ + pyruvate + 2-oxobutanoate → (S)-2-aceto-2-hydroxybutanoate + CO2  (cytosol)
   Genes: (SF3790) or (SF3791) or (SF0072) or (SF0073)

2. ketol-acid reductoisomerase
   H+ + (S)-2-aceto-2-hydroxybutanoate + NADPH → (R)-2,3-dihydroxy-3-methylpentanoate + NADP+  (cytosol)
   Genes: SF3848

3. 2,3-Dihydroxy-3-methylvalerate dehydratase
   (R)-2,3-dihydroxy-3-methylpentanoate → H2O + (3S)-3-methyl-2-oxopentanoate  (cytosol)
   Genes: SF3846

4. branched-chain amino-acid aminotransferase
   L-isoleucine + 2-oxoglutarate ⇌ L-glutamate + (3S)-3-methyl-2-oxopentanoate  (cytosol)
   Genes: SF3845

Genes: SF3848, SF3790, SF3791, SF0072, SF0073, SF3845, SF3846